Alanine, aspartate and glutamate metabolism in Bacteroides nordii (metagenomic species pangenome msp_0054)
Subsystem of Gut microbiome atlas model msp_0054, a genome-scale metabolic model of Bacteroides nordii (metagenomic species pangenome msp_0054). It holds 20 reactions.
The model file names no subsystems; reactions are grouped by the subsystem or pathway that their identifiers have in BiGG, VMH, KEGG or MetaCyc, so a group may be only a fragment of its pathway.

1. 2-Oxoglutaramate amidohydrolase, EC 3.5.1.3
   H2O + 2-Oxoglutaramate => NH3 + 2-Oxoglutarate  (cytosol)

2. L-Glutamate:NADP+ oxidoreductase (transaminating), EC 1.4.1.13
   NADPH + 2-Oxoglutarate + L-Glutamine + H+ => NADP + 2 L-Glutamate  (cytosol)

3. L-Glutamate:ammonia ligase (ADP-forming), EC 6.3.1.2
   ATP + NH3 + L-Glutamate => ADP + Phosphate + L-Glutamine + H+  (cytosol)

4. L-Glutamine amidohydrolase, EC 3.5.1.2, 3.5.1.38, 6.3.5.5
   H2O + L-Glutamine => NH3 + L-Glutamate  (cytosol)

5. L-Alanine:2-oxoglutarate aminotransferase, EC 2.6.1.2
   2-Oxoglutarate + L-Alanine <=> Pyruvate + L-Glutamate  (cytosol)

6. L-Alanine:NAD+ oxidoreductase (deaminating), EC 1.4.1.1
   NADH + NH3 + Pyruvate + H+ => H2O + NAD + L-Alanine  (cytosol)

7. L-Glutamate 1-carboxy-lyase, EC 4.1.1.15, 4.1.1.19
   L-Glutamate + H+ => CO2 + GABA  (cytosol)

8. 4-Aminobutanoate:2-oxoglutarate aminotransferase, EC 2.6.1.19
   2-Oxoglutarate + GABA <=> L-Glutamate + 4-Oxobutanoate  (cytosol)

9. L-Aspartate:2-oxoglutarate aminotransferase, EC 2.6.1.1
   2-Oxoglutarate + L-Aspartate <=> L-Glutamate + Oxaloacetate  (cytosol)

10. L-aspartate:L-glutamine amido-ligase (AMP-forming), EC 6.3.5.4
   H2O + ATP + L-Aspartate + L-Glutamine => PPi + AMP + L-Glutamate + L-Asparagine  (cytosol)

11. L-Asparagine amidohydrolase, EC 3.5.1.1, 3.5.1.38
   H2O + L-Asparagine => NH3 + L-Aspartate  (cytosol)

12. L-Aspartic acid:oxygen oxidoreductase (deaminating), EC 1.4.3.2, 1.4.3.16
   H2O + O2 + L-Aspartate => NH3 + H2O2 + Oxaloacetate  (cytosol)

13. L-Aspartate 4-carboxy-lyase, EC 4.1.1.12
   L-Aspartate + H+ => CO2 + L-Alanine  (cytosol)

14. L-Aspartate:ammonia ligase (AMP-forming), EC 6.3.1.1
   ATP + NH3 + L-Aspartate => PPi + AMP + L-Asparagine  (cytosol)

15. L-Aspartate ammonia-lyase, EC 3.5.1.38, 4.3.1.1
   L-Aspartate => NH3 + Fumarate  (cytosol)

16. L-Citrulline:L-aspartate ligase (AMP-forming), EC 6.3.4.5
   ATP + L-Aspartate + Citrulline <=> PPi + AMP + L-Argininosuccinate  (cytosol)

17. N-(L-Argininosuccinate) arginie-lyase, EC 4.3.2.1
   L-Argininosuccinate => L-Arginine + Fumarate  (cytosol)

18. L-Glutamine:D-fructose-6-phosphate aminotransferase (hexose, EC 2.6.1.16
   L-Glutamine + D-fructose-6-phosphate => L-Glutamate + D-Glucosamine phosphate  (cytosol)

19. L-Glutamate:NADP+ oxidoreductase (deaminating), EC 1.4.1.3, 1.4.1.4
   NADPH + NH3 + 2-Oxoglutarate + H+ => H2O + NADP + L-Glutamate  (cytosol)

20. 2-Oxosuccinamate amidohydrolase, EC 3.5.1.3
   H2O + 2-Oxosuccinamate => NH3 + Oxaloacetate  (cytosol)